Valine, leucine, and isoleucine metabolism in Staphylococcus aureus M0221
Subsystem of AGORA2 Staphylococcus aureus M0221, a genome-scale metabolic model of Staphylococcus aureus M0221, version 2.01. It holds 33 reactions and 26 genes.

1. (S)-2-methylbutanoyl-CoA:enzyme N6-(dihydrolipoyl)lysine S-(2-methylbutanoyl)transferase (2MEBCOADH), EC 2.3.1.168
   2-methylbutanoyl-CoA(4-) + dihydrolipoamide <=> S-(2-Methylbutanoyl)-dihydrolipoamide + CoA  (cytosol)
   Genes: SY3_RS15990
   MetaNetX MNXR80058

2. 3-methylbutanoyl-CoA:enzyme N6-(dihydrolipoyl)lysine (3MEBCOADH), EC 2.3.1.168
   dihydrolipoamide + Isovaleryl-CoA <=> S-(2-Methylbutanoyl)-dihydrolipoamide + CoA  (cytosol)
   Genes: SY3_RS15990
   MetaNetX MNXR80105

3. LPAMMBT2, EC 1.2.4.4
   2-Methyl-1-hydroxybutyl-TPP + lipoamide <=> S-(2-Methylbutanoyl)-dihydrolipoamide + Thiamine diphosphate  (cytosol)
   Genes: SY3_RS16000 and SY3_RS15995
   MetaNetX MNXR80309

4. Branched-chain alpha-keto acid dehydrogenase, E1 component, beta subunit (EC 1.2.4.4) (3MOBDC2)
   3-methyl-2-oxobutanoate + H+ + Thiamine diphosphate => 2-Methyl-1-hydroxypropyl-TPP + CO2  (cytosol)
   Genes: SY3_RS15995 and SY3_RS16000
   MetaNetX MNXR75110

5. LPAMMPT, EC 1.2.4.4
   2-Methyl-1-hydroxypropyl-TPP + lipoamide <=> S-(2-Methylpropanoyl)-dihydrolipoamide + Thiamine diphosphate  (cytosol)
   Genes: SY3_RS16000 and SY3_RS15995
   MetaNetX MNXR80306

6. 2-methylpropanoyl-coa[c]:enzyme N6-(dihydrolipoyl)lysine (DHLCOALT), EC 2.3.1.168
   dihydrolipoamide + isobutyryl-CoA(4-) <=> S-(2-Methylpropanoyl)-dihydrolipoamide + CoA  (cytosol)
   Genes: SY3_RS15990
   MetaNetX MNXR79575

7. 3 methyl 2 oxopentanoate decarboxylase (3MOPDC2), EC 1.2.4.4
   3-methyl-2-oxopentanoate + H+ + Thiamine diphosphate => 2-Methyl-1-hydroxybutyl-TPP + CO2  (cytosol)
   Genes: SY3_RS16000 and SY3_RS15995
   MetaNetX MNXR80308

8. 4-methyl-2-oxopentanoate decarboxylase (4MOPDC2), EC 1.2.4.4
   4-methyl-2-oxopentanoate + H+ + Thiamine diphosphate => 3-Methyl-1-hydroxybutyl-TPP + CO2  (cytosol)
   Genes: SY3_RS16000 and SY3_RS15995
   MetaNetX MNXR75112

9. LPAMMBT, EC 1.2.4.4
   3-Methyl-1-hydroxybutyl-TPP + lipoamide <=> S-(3-Methylbutanoyl)-dihydrolipoamide + Thiamine diphosphate  (cytosol)
   Genes: SY3_RS15995 and SY3_RS16000
   MetaNetX MNXR80307

10. (S)-2-Aceto-2-hydroxybutanoate pyruvate-lyase (carboxylating) (ACHBPL), EC 2.2.1.6
   2-Oxobutanoate + Hydroxy ethyl Thiamin diphosphate <=> (S)-2-Aceto-2-hydroxybutanoate + Thiamine diphosphate  (cytosol)
   Genes: 1157016.3.141_6.peg or 1157016.3.142_7.peg
   MetaNetX MNXR79679

11. (S)-2-Aceto-2-hydroxybutanoate isomerase (2AHBUTI), EC 1.1.1.86, 5.4.99.3
   (S)-2-Aceto-2-hydroxybutanoate <=> (R)-3-Hydroxy-3-methyl-2-oxopentanoate  (cytosol)
   Genes: SY3_RS04885
   MetaNetX MNXR76597

12. (R)-2,3-Dihydroxy-3-methylpentanoate:NADP+ oxidoreductase (23DHMPO), EC 1.1.1.86
   (R)-2,3-Dihydroxy-3-methylpentanoate + NADP+ <=> (R)-3-Hydroxy-3-methyl-2-oxopentanoate + H+ + NADPH  (cytosol)
   Genes: SY3_RS04885
   MetaNetX MNXR83171

13. ketol-acid reductoisomerase (2-Acetolactate) (KARA2), EC 1.1.1.86
   (S)-2-Aceto-2-hydroxybutanoate + H+ + NADPH <=> (R)-2,3-Dihydroxy-3-methylpentanoate + NADP+  (cytosol)
   Genes: 1157016.3.143.peg

14. Dihydroxy-acid dehydratase (2,3-dihydroxy-3-methylpentanoate) (DHAD2), EC 4.2.1.9
   (R)-2,3-Dihydroxy-3-methylpentanoate => 3-methyl-2-oxopentanoate + H2O  (cytosol)
   Genes: 1157016.3.140.peg
   MetaNetX MNXR79704

15. Isoleucine Transaminase (ILETA), EC 2.6.1.42
   2-Oxoglutarate + L-isoleucine <=> 3-methyl-2-oxopentanoate + L-glutamate  (cytosol)
   Genes: 1157016.3.1353_18.peg
   Rhea 24804; KEGG R02199; MetaNetX MNXR96228

16. Leucine Transaminase (LEUTA), EC 2.6.1.42, 2.6.1.6, 2.6.1.67
   2-Oxoglutarate + L-leucine <=> 4-methyl-2-oxopentanoate + L-glutamate  (cytosol)
   Genes: 1157016.3.1353_18.peg
   Rhea 18324; KEGG R01090; MetaNetX MNXR96229

17. Valine Transaminase (VALTA), EC 2.6.1.42, 2.6.1.6
   2-Oxoglutarate + L-valine <=> 3-methyl-2-oxobutanoate + L-glutamate  (cytosol)
   Genes: 1157016.3.1353_18.peg
   KEGG R01214; MetaNetX MNXR96230

18. 3-methyl-2-oxobutanoate synthase (3MOBS), EC 2.3.3.13, 4.1.3.12
   3-Carboxy-3-hydroxy-4-methylpentanoate + CoA + H+ <=> 3-methyl-2-oxobutanoate + Acetyl-CoA + H2O  (cytosol)
   Genes: 1157016.3.144.peg
   MetaNetX MNXR3135

19. pyruvatethiamin diphosphate acetaldehydetransferase (ACLS_a), EC 2.2.1.6
   H+ + Pyruvate + Thiamine diphosphate => CO2 + Hydroxy ethyl Thiamin diphosphate  (cytosol)
   Genes: SY3_RS09020 or (SY3_RS04875 and SY3_RS04880) or SY3_RS05705 or (SY3_RS13280 and SY3_RS13285)
   MetaNetX MNXR73600

20. 2-Acetolactate pyruvate-lyase (carboxylating) (ACLS_b), EC 2.2.1.6
   (S)-2-Acetolactate + Thiamine diphosphate <=> Hydroxy ethyl Thiamin diphosphate + Pyruvate  (cytosol)
   Genes: 1157016.3.141_6.peg or 1157016.3.142_7.peg
   MetaNetX MNXR70454

21. Lipoamide synthase (LPAMS), EC 1.2.4.1
   S-Acetyldihydrolipoamide + Thiamine diphosphate => Hydroxy ethyl Thiamin diphosphate + lipoamide  (cytosol)
   Genes: SY3_RS13285 and SY3_RS13280
   MetaNetX MNXR79609

22. (S)-2-methylbutanoyl-CoA:oxygen 2,3-oxidoreductase (ACOAD20), EC 1.3.8.1
   2 2-methylbutanoyl-CoA(4-) + O2 => 2 2-methylcrotonoyl-CoA(4-) + 2 H2O  (cytosol)
   Genes: SY3_RS06075 or SY3_RS08955
   MetaNetX MNXR79601

23. dihydroxy-acid dehydratase (2,3-dihydroxy-3-methylbutanoate) (DHAD1), EC 4.2.1.9
   (R)-2,3-Dihydroxy-3-methylbutanoate => 3-methyl-2-oxobutanoate + H2O  (cytosol)
   Genes: 1157016.3.140.peg
   MetaNetX MNXR68691

24. 3 hydroxyisobutyrate dehydrogenase (HIBD), EC 1.1.1.31
   3-hydroxy-2-methylpropanoate + NAD+ => 2-methyl-3-oxopropanoate + H+ + NADH  (cytosol)
   Genes: SY3_RS06380 or SY3_RS09205
   MetaNetX MNXR2960

25. (2R,3S)-3-methylmalate:NAD+ oxidoreductase (IPMD2)
   D-erythro-3-Methylmalate + NAD+ => 2-Oxobutanoate + CO2 + NADH  (cytosol)
   Genes: 1157016.3.145.peg

26. 3-isopropylmalate dehydrogenase (EC 1.1.1.85) (IPMDr)
   3-Carboxy-2-hydroxy-4-methylpentanoate + NAD+ <=> 3-Carboxy-4-methyl-2-oxopentanoate + H+ + NADH  (cytosol)
   Genes: 1157016.3.145.peg
   MetaNetX MNXR3132

27. 2-Oxo-4-methyl-3-carboxypentanoate decarboxylation (OMCDC), EC 1.1.1.85
   3-Carboxy-4-methyl-2-oxopentanoate + H+ => 4-methyl-2-oxopentanoate + CO2  (cytosol)
   MetaNetX MNXR3962

28. 3-isopropylmalate dehydratase (IPPMIa), EC 4.2.1.33
   3-Carboxy-2-hydroxy-4-methylpentanoate <=> 2-Isopropylmaleate + H2O  (cytosol)
   Genes: 1157016.3.146_15.peg or 1157016.3.147_16.peg
   MetaNetX MNXR3134

29. 2-isopropylmalate hydratase (IPPMIb), EC 4.2.1.33
   2-Isopropylmaleate + H2O <=> 3-Carboxy-3-hydroxy-4-methylpentanoate  (cytosol)
   Genes: 1157016.3.146_15.peg or 1157016.3.147_16.peg
   MetaNetX MNXR3133

30. ketol-acid reductoisomerase (2,3-dihydroxy-3-methylbutanoate) (KARA1), EC 1.1.1.86
   (R)-2,3-Dihydroxy-3-methylbutanoate + NADP+ <=> (S)-2-Acetolactate + H+ + NADPH  (cytosol)
   Genes: 1157016.3.143.peg
   MetaNetX MNXR69294

31. (S)-2-Acetolactate isomerase (ALACI), EC 5.4.99.3, 1.1.1.86
   (S)-2-Acetolactate <=> 2-Oxo-3-hydroxyisovalerate  (cytosol)
   Genes: 1157016.3.143.peg
   MetaNetX MNXR74397

32. ketol-acid reductoisomerase (2,3-dihydroxy-3-methylbutanoate) (KARA3), EC 1.1.1.86
   (R)-2,3-Dihydroxy-3-methylbutanoate + NADP+ <=> 2-Oxo-3-hydroxyisovalerate + H+ + NADPH  (cytosol)
   Genes: 1157016.3.143.peg
   MetaNetX MNXR74267

33. 2-Methylacetyl-CoA thiolase (MACCOAT), EC 2.3.1.16
   2-methylacetoacetyl-CoA(4-) + CoA => Acetyl-CoA + Propanoyl-CoA  (cytosol)
   Genes: SY3_RS09200 or SY3_RS10995 or SY3_RS09830
   MetaNetX MNXR342

Genes: SY3_RS04885, SY3_RS15990, SY3_RS15995, SY3_RS16000, 1157016.3.144.peg, 1157016.3.141_6.peg, 1157016.3.142_7.peg, SY3_RS09020, SY3_RS04875, SY3_RS04880, SY3_RS05705, SY3_RS13280, SY3_RS13285, SY3_RS06075, SY3_RS08955, 1157016.3.143.peg, 1157016.3.140.peg, SY3_RS06380, SY3_RS09205, 1157016.3.1353_18.peg, 1157016.3.145.peg, 1157016.3.146_15.peg, 1157016.3.147_16.peg, SY3_RS09200, SY3_RS10995, SY3_RS09830